Pathway: Metabolic pathways - Glutamicibacter mysorens (part 3 of 6)
KEGG pathway gmy01100
Organism: Glutamicibacter mysorens (Prokaryotes > Bacteria > Actinomycetota > Glutamicibacter)
The steps and any description are KEGG's general ones. This genome's genes are matched to them by orthology.

## Tetrahydrofolate biosynthesis, GTP => THF (module M00126, partly present)
9. From the product of step 7: 6-(Hydroxymethyl)-7,8-dihydropterin <=> Dihydropteroate. 6-(Hydroxymethyl)-7,8-dihydropterin + 4-Aminobenzoate <=> Dihydropteroate + H2O (R03066, EC 2.5.1.15). Catalysed by dihydropteroate synthase: folP (XH9_08135), folP (XH9_14930); dihydropteroate synthase type 1: sul1 (XH9_09410).
10. From the product of step 8: 6-Hydroxymethyl-7,8-dihydropterin diphosphate <=> Dihydropteroate. 6-Hydroxymethyl-7,8-dihydropterin diphosphate + 4-Aminobenzoate <=> Diphosphate + Dihydropteroate (R03067, EC 2.5.1.15). Catalysed by dihydropteroate synthase: folP; dihydropteroate synthase type 1: sul1.
11. Dihydropteroate <=> Dihydrofolate. ATP + Dihydropteroate + L-Glutamate <=> ADP + Orthophosphate + Dihydrofolate (R02237, EC 6.3.2.12, 6.3.2.17). Catalysed by dihydrofolate synthase / folylpolyglutamate synthase: XH9_16575.
12. Dihydrofolate <=> Tetrahydrofolate. Tetrahydrofolate + NAD+ <=> Dihydrofolate + NADH + H+ (R00936, EC 1.5.1.3). Catalysed by dihydrofolate reductase: XH9_13710. Alternatively: Tetrahydrofolate + NADP+ <=> Dihydrofolate + NADPH + H+ (R00939, EC 1.5.1.3). Catalysed by dihydrofolate reductase: XH9_13710.

## Heme biosynthesis, plants and bacteria, glutamate => heme (module M00121, partly present)
1. L-Glutamate <=> L-Glutamyl-tRNA(Glu). tRNA(Glu) + L-Glutamate + ATP <=> L-Glutamyl-tRNA(Glu) + Diphosphate + AMP (R05578, EC 6.1.1.17). Catalysed by glutamyl-tRNA synthetase: gltX (XH9_01590), gluQRS (XH9_07020).
2. L-Glutamyl-tRNA(Glu) <=> (S)-4-Amino-5-oxopentanoate. Reaction R04109 (XH9_14740), as in step 1 of module M00846.
3. (S)-4-Amino-5-oxopentanoate <=> 5-Aminolevulinate. Reaction R02272 (hemL), as in step 2 of module M00846.
4. 5-Aminolevulinate <=> Porphobilinogen. Reaction R00036 (hemB), as in step 3 of module M00846.
5. Porphobilinogen <=> Hydroxymethylbilane. Reaction R00084 (hemC), as in step 4 of module M00846.
6. Hydroxymethylbilane <=> Uroporphyrinogen III. Reaction R03165 (XH9_11955), as in step 5 of module M00846.
7. Uroporphyrinogen III <=> Coproporphyrinogen III. Uroporphyrinogen III <=> Coproporphyrinogen III + 4 CO2 (R03197, EC 4.1.1.37). Catalysed by uroporphyrinogen decarboxylase: hemE (XH9_14745).
8. Coproporphyrinogen III <=> Protoporphyrinogen IX. Reaction R03220 or R06895. No gene is listed for this step.
9. Protoporphyrinogen IX <=> Protoporphyrin. Protoporphyrinogen IX + 3 Oxygen <=> Protoporphyrin + 3 Hydrogen peroxide (R03222, EC 1.3.3.4). Catalysed by protoporphyrinogen/coproporphyrinogen III oxidase: hemG (XH9_14750).
10. Protoporphyrin <=> Heme. Protoporphyrin + Fe2+ <=> Heme + 2 H+ (R00310, EC 4.98.1.1). Catalysed by protoporphyrin/coproporphyrin ferrochelatase: XH9_07100, XH9_14760.

## Riboflavin biosynthesis, plants and bacteria, GTP => riboflavin/FMN/FAD (module M00125, partly present)
1. GTP <=> 2,5-Diamino-6-(5-phospho-D-ribosylamino)pyrimidin-4(3H)-one. GTP + 4 H2O <=> Formate + 2,5-Diamino-6-(5-phospho-D-ribosylamino)pyrimidin-4(3H)-one + 2 Orthophosphate (R00425, EC 3.5.4.25). Catalysed by 3,4-dihydroxy 2-butanone 4-phosphate synthase / GTP cyclohydrolase II: XH9_15630.
2. 2,5-Diamino-6-(5-phospho-D-ribosylamino)pyrimidin-4(3H)-one <=> 5-Amino-6-(5'-phosphoribosylamino)uracil. 2,5-Diamino-6-(5-phospho-D-ribosylamino)pyrimidin-4(3H)-one + H2O <=> 5-Amino-6-(5'-phosphoribosylamino)uracil + Ammonia (R03459, EC 3.5.4.26). Catalysed by diaminohydroxyphosphoribosylaminopyrimidine deaminase / 5-amino-6-(5-phosphoribosylamino)uracil reductase: ribD (XH9_15620).
3. 5-Amino-6-(5'-phosphoribosylamino)uracil <=> 5-Amino-6-(5'-phospho-D-ribitylamino)uracil. 5-Amino-6-(5'-phospho-D-ribitylamino)uracil + NADP+ <=> 5-Amino-6-(5'-phosphoribosylamino)uracil + NADPH + H+ (R03458, EC 1.1.1.193). Catalysed by diaminohydroxyphosphoribosylaminopyrimidine deaminase / 5-amino-6-(5-phosphoribosylamino)uracil reductase: ribD.
4. 5-Amino-6-(5'-phospho-D-ribitylamino)uracil <=> 5-Amino-6-(1-D-ribitylamino)uracil. Reaction R07280. No gene is listed for this step.
5. New starting compound: D-Ribulose 5-phosphate <=> L-3,4-Dihydroxybutan-2-one 4-phosphate. D-Ribulose 5-phosphate <=> L-3,4-Dihydroxybutan-2-one 4-phosphate + Formate (R07281, EC 4.1.99.12). Catalysed by 3,4-dihydroxy 2-butanone 4-phosphate synthase / GTP cyclohydrolase II: XH9_15630.
6. 5-Amino-6-(1-D-ribitylamino)uracil + L-3,4-Dihydroxybutan-2-one 4-phosphate <=> 6,7-Dimethyl-8-(D-ribityl)lumazine. 5-Amino-6-(1-D-ribitylamino)uracil + L-3,4-Dihydroxybutan-2-one 4-phosphate <=> 6,7-Dimethyl-8-(D-ribityl)lumazine + 2 H2O + Orthophosphate (R04457, EC 2.5.1.78). Catalysed by 6,7-dimethyl-8-ribityllumazine synthase: XH9_04075, ribH (XH9_15635).
7. 6,7-Dimethyl-8-(D-ribityl)lumazine <=> Riboflavin. 2 6,7-Dimethyl-8-(D-ribityl)lumazine <=> Riboflavin + 5-Amino-6-(1-D-ribitylamino)uracil (R00066, EC 2.5.1.9). Catalysed by riboflavin synthase: XH9_15625.
8. Riboflavin <=> FMN. ATP + Riboflavin <=> ADP + FMN (R00549, EC 2.7.1.26). Catalysed by riboflavin kinase / FMN adenylyltransferase: XH9_03675.
9. FMN <=> FAD. ATP + FMN <=> Diphosphate + FAD (R00161, EC 2.7.7.2). Catalysed by riboflavin kinase / FMN adenylyltransferase: XH9_03675.

## Menaquinone biosynthesis, chorismate (+ polyprenyl-PP) => menaquinol (module M00116, partly present)
1. Chorismate <=> Isochorismate (R01717, EC 5.4.4.2). Catalysed by menaquinone-specific isochorismate synthase: XH9_13545.
2. Isochorismate <=> 2-Succinyl-5-enolpyruvyl-6-hydroxy-3-cyclohexene-1-carboxylate. Isochorismate + 2-Oxoglutarate <=> 2-Succinyl-5-enolpyruvyl-6-hydroxy-3-cyclohexene-1-carboxylate + CO2 (R08165, EC 2.2.1.9). Catalysed by 2-succinyl-5-enolpyruvyl-6-hydroxy-3-cyclohexene-1-carboxylate synthase: menD (XH9_13525).
3. 2-Succinyl-5-enolpyruvyl-6-hydroxy-3-cyclohexene-1-carboxylate <=> (1R,6R)-6-Hydroxy-2-succinylcyclohexa-2,4-diene-1-carboxylate. Reaction R08166. No gene is listed for this step.
4. (1R,6R)-6-Hydroxy-2-succinylcyclohexa-2,4-diene-1-carboxylate <=> 2-Succinylbenzoate. 2-Succinylbenzoate + H2O <=> (1R,6R)-6-Hydroxy-2-succinylcyclohexa-2,4-diene-1-carboxylate (R04031, EC 4.2.1.113). Catalysed by o-succinylbenzoate synthase: XH9_13515.
5. 2-Succinylbenzoate <=> 2-Succinylbenzoyl-CoA. ATP + 2-Succinylbenzoate + CoA <=> AMP + Diphosphate + 2-Succinylbenzoyl-CoA (R04030, EC 6.2.1.26). Catalysed by o-succinylbenzoate---CoA ligase: XH9_13345.
6. 2-Succinylbenzoyl-CoA <=> 1,4-Dihydroxy-2-naphthoyl-CoA. 2-Succinylbenzoyl-CoA <=> 1,4-Dihydroxy-2-naphthoyl-CoA + H2O (R07263, EC 4.1.3.36). Catalysed by naphthoate synthase: XH9_13350.
7. 1,4-Dihydroxy-2-naphthoyl-CoA <=> 1,4-Dihydroxy-2-naphthoate. 1,4-Dihydroxy-2-naphthoyl-CoA + H2O <=> 1,4-Dihydroxy-2-naphthoate + CoA (R07262, EC 3.1.2.28). Catalysed by 1,4-dihydroxy-2-naphthoyl-CoA hydrolase: XH9_08745.
8. 1,4-Dihydroxy-2-naphthoate + all-trans-Polyprenyl diphosphate <=> Demethylmenaquinol. all-trans-Polyprenyl diphosphate + 1,4-Dihydroxy-2-naphthoate <=> Demethylmenaquinol + Diphosphate + CO2 (R10757, EC 2.5.1.74). Catalysed by 1,4-dihydroxy-2-naphthoate polyprenyltransferase: XH9_13340.
9. Demethylmenaquinol <=> Menaquinol. Demethylmenaquinol + S-Adenosyl-L-methionine <=> Menaquinol + S-Adenosyl-L-homocysteine (R09736, EC 2.1.1.163). Catalysed by demethylmenaquinone methyltransferase / 2-methoxy-6-polyprenyl-1,4-benzoquinol methylase: XH9_07880.

## Methionine biosynthesis, aspartate => homoserine => methionine (module M00017, partly present)
1. L-Aspartate <=> 4-Phospho-L-aspartate. Reaction R00480 (XH9_07055), as in step 1 of module M00016.
2. 4-Phospho-L-aspartate <=> L-Aspartate 4-semialdehyde. Reaction R02291 (asd), as in step 2 of module M00016.
3. L-Aspartate 4-semialdehyde <=> L-Homoserine. Reaction R01773 (XH9_02460), as in step 3 of module M00018. Alternatively: Reaction R01775 (XH9_02460), as in step 3 of module M00018.
4. L-Homoserine <=> O-Succinyl-L-homoserine. Succinyl-CoA + L-Homoserine <=> CoA + O-Succinyl-L-homoserine (R01777, EC 2.3.1.46). Catalysed by homoserine O-acetyltransferase/O-succinyltransferase: XH9_04185.
5. O-Succinyl-L-homoserine <=> L-Cystathionine. O-Succinyl-L-homoserine + L-Cysteine <=> L-Cystathionine + Succinate (R03260, EC 2.5.1.48). Catalysed by cystathionine gamma-synthase: XH9_05190, XH9_06160, XH9_13625.
6. From the product of step 3: L-Homoserine <=> O-Phospho-L-homoserine. Reaction R01771 (thrB), as in step 4 of module M00018.
7. O-Phospho-L-homoserine <=> L-Cystathionine. Reaction R13363. No gene is listed for this step.
8. L-Cystathionine <=> L-Homocysteine. Reaction R01286. No gene is listed for this step.
9. L-Homocysteine <=> L-Methionine. 5-Methyltetrahydropteroyltri-L-glutamate + L-Homocysteine <=> Tetrahydropteroyltri-L-glutamate + L-Methionine (R04405, EC 2.1.1.14). Catalysed by 5-methyltetrahydropteroyltriglutamate--homocysteine methyltransferase: XH9_05210.

## Heme biosynthesis, bacteria, glutamyl-tRNA => coproporphyrin III => heme (module M00926, partly present)
1. L-Glutamyl-tRNA(Glu) <=> (S)-4-Amino-5-oxopentanoate. Reaction R04109 (XH9_14740), as in step 1 of module M00846.
2. (S)-4-Amino-5-oxopentanoate <=> 5-Aminolevulinate. Reaction R02272 (hemL), as in step 2 of module M00846.
3. 5-Aminolevulinate <=> Porphobilinogen. Reaction R00036 (hemB), as in step 3 of module M00846.
4. Porphobilinogen <=> Hydroxymethylbilane. Reaction R00084 (hemC), as in step 4 of module M00846.
5. Hydroxymethylbilane <=> Uroporphyrinogen III. Reaction R03165 (XH9_11955), as in step 5 of module M00846.
6. Uroporphyrinogen III <=> Coproporphyrinogen III. Reaction R03197 (hemE), as in step 7 of module M00121.
7. Coproporphyrinogen III <=> Coproporphyrin III. Coproporphyrinogen III + 3 Oxygen <=> Coproporphyrin III + 3 Hydrogen peroxide (R04178, EC 1.3.3.15). Catalysed by protoporphyrinogen/coproporphyrinogen III oxidase: hemG.
8. Coproporphyrin III <=> Fe-coproporphyrin III. Fe-coproporphyrin III + 2 H+ <=> Coproporphyrin III + Fe2+ (R11329, EC 4.99.1.9). Catalysed by protoporphyrin/coproporphyrin ferrochelatase: XH9_07100, XH9_14760.
9. Fe-coproporphyrin III <=> Heme. Reaction R11522. No gene is listed for this step.

## Leucine degradation, leucine => acetoacetate + acetyl-CoA (module M00036, partly present)
1. L-Leucine <=> 4-Methyl-2-oxopentanoate. L-Leucine + 2-Oxoglutarate <=> 4-Methyl-2-oxopentanoate + L-Glutamate (R01090, EC 2.6.1.42). Catalysed by branched-chain amino acid aminotransferase: XH9_01605.
2. 4-Methyl-2-oxopentanoate + Enzyme N6-(lipoyl)lysine => [Dihydrolipoyllysine-residue (2-methylpropanoyl)transferase] S-(3-methylbutanoyl)dihydrolipoyllysine. 4-Methyl-2-oxopentanoate + Thiamin diphosphate <=> 3-Methyl-1-hydroxybutyl-ThPP + CO2 (R07601, EC 1.2.4.4). Catalysed by 2-oxoisovalerate dehydrogenase E1 component subunit alpha: pdhA (XH9_03890), pdhA (XH9_11210), pdhA (XH9_13490); 2-oxoisovalerate dehydrogenase E1 component subunit beta: XH9_03885, XH9_11215, XH9_13495. Then: 3-Methyl-1-hydroxybutyl-ThPP + Enzyme N6-(lipoyl)lysine <=> [Dihydrolipoyllysine-residue (2-methylpropanoyl)transferase] S-(3-methylbutanoyl)dihydrolipoyllysine + Thiamin diphosphate (R07602, EC 1.2.4.4). Catalysed by 2-oxoisovalerate dehydrogenase E1 component subunit alpha: pdhA; 2-oxoisovalerate dehydrogenase E1 component subunit beta: XH9_03885, XH9_11215, XH9_13495.
3. [Dihydrolipoyllysine-residue (2-methylpropanoyl)transferase] S-(3-methylbutanoyl)dihydrolipoyllysine <=> 3-Methylbutanoyl-CoA + Enzyme N6-(dihydrolipoyl)lysine. 3-Methylbutanoyl-CoA + Enzyme N6-(dihydrolipoyl)lysine <=> CoA + [Dihydrolipoyllysine-residue (2-methylpropanoyl)transferase] S-(3-methylbutanoyl)dihydrolipoyllysine (R04097, EC 2.3.1.168). Catalysed by 2-oxoisovalerate dehydrogenase E2 component (dihydrolipoyl transacylase): XH9_03880, XH9_11220, XH9_13500.
4. Enzyme N6-(dihydrolipoyl)lysine <=> Enzyme N6-(lipoyl)lysine. Reaction R07618 (lpdA), as in step 6 of module M00009.
5. From the product of step 3: 3-Methylbutanoyl-CoA <=> 3-Methylcrotonyl-CoA. Reaction R04095. No gene is listed for this step.
6. 3-Methylcrotonyl-CoA <=> 3-Methylglutaconyl-CoA. ATP + 3-Methylcrotonyl-CoA + HCO3- <=> ADP + Orthophosphate + 3-Methylglutaconyl-CoA (R04138, EC 6.4.1.4). Catalysed by 3-methylcrotonyl-CoA carboxylase alpha subunit: XH9_09480; 3-methylcrotonyl-CoA carboxylase beta subunit: XH9_09485.
7. 3-Methylglutaconyl-CoA <=> (S)-3-Hydroxy-3-methylglutaryl-CoA. Reaction R02085. No gene is listed for this step.
8. (S)-3-Hydroxy-3-methylglutaryl-CoA <=> Acetoacetate. (S)-3-Hydroxy-3-methylglutaryl-CoA <=> Acetyl-CoA + Acetoacetate (R01360, EC 4.1.3.4). Catalysed by hydroxymethylglutaryl-CoA lyase: XH9_02090.

## Photorespiration (module M00532, partly present)
1. D-Ribulose 1,5-bisphosphate <=> 2-Phosphoglycolate + 3-Phospho-D-glycerate. Reaction R03140. No gene is listed for this step.
2. 2-Phosphoglycolate <=> Glycolate. 2-Phosphoglycolate + H2O <=> Glycolate + Orthophosphate (R01334, EC 3.1.3.18). Catalysed by phosphoglycolate phosphatase: XH9_15895.
3. Glycolate + Oxygen <=> Glyoxylate + Hydrogen peroxide (R00475, EC 1.1.3.15). Catalysed by glycolate dehydrogenase FAD-linked subunit: XH9_11165, XH9_12690.
4. Hydrogen peroxide => Oxygen. 2 Hydrogen peroxide <=> Oxygen + 2 H2O (R00009, EC 1.11.1.6). Catalysed by catalase: XH9_01340, XH9_05065.
5. From the product of step 3: Glyoxylate + L-Glutamate <=> 2-Oxoglutarate + Glycine. Glycine + 2-Oxoglutarate <=> Glyoxylate + L-Glutamate (R00372, EC 2.6.1.44, 2.6.1.-). Catalysed by alanine-glyoxylate transaminase / serine-glyoxylate transaminase / serine-pyruvate transaminase: XH9_03620; 2-aminoadipate transaminase: XH9_11490.
Alternative to step 5: Glyoxylate <=> Glycine. L-Alanine + Glyoxylate <=> Pyruvate + Glycine (R00369, EC 2.6.1.44, 2.6.1.-). Catalysed by alanine-glyoxylate transaminase / serine-glyoxylate transaminase / serine-pyruvate transaminase: XH9_03620; 2-aminoadipate transaminase: XH9_11490.
6. Glycine <=> L-Serine. Reaction R00945 (XH9_12060, XH9_12575), as in step 4 of module M00975.
7. L-Serine + Glyoxylate <=> Hydroxypyruvate + Glycine (R00588, EC 2.6.1.45). Catalysed by alanine-glyoxylate transaminase / serine-glyoxylate transaminase / serine-pyruvate transaminase: XH9_03620.
8. Hydroxypyruvate <=> D-Glycerate. Reaction R01388 or R01392. No gene is listed for this step.
9. D-Glycerate <=> 3-Phospho-D-glycerate. Reaction R01514. No gene is listed for this step.
10. From the product of step 7: Glycine <=> Ammonia. Reaction R01221 (gcvP, lpdA, gcvT, gcvH), as in step 4 of module M00621.

## Tryptophan biosynthesis, chorismate => tryptophan (module M00023, partly present)
1. Chorismate <=> Anthranilate. Chorismate + Ammonia <=> Anthranilate + Pyruvate + H2O (R00985, EC 4.1.3.27). Catalysed by anthranilate synthase component I: XH9_15680. Alternatively: Chorismate + L-Glutamine <=> Anthranilate + Pyruvate + L-Glutamate (R00986, EC 4.1.3.27). Catalysed by anthranilate synthase component I: XH9_15680.
2. Anthranilate <=> N-(5-Phospho-D-ribosyl)anthranilate. N-(5-Phospho-D-ribosyl)anthranilate + Diphosphate <=> Anthranilate + 5-Phospho-alpha-D-ribose 1-diphosphate (R01073, EC 2.4.2.18). Catalysed by anthranilate phosphoribosyltransferase: trpD (XH9_00330).
3. N-(5-Phospho-D-ribosyl)anthranilate <=> 1-(2-Carboxyphenylamino)-1-deoxy-D-ribulose 5-phosphate (R03509, EC 5.3.1.24). Catalysed by phosphoribosylanthranilate isomerase: XH9_12245; phosphoribosyl isomerase A: priA.
4. 1-(2-Carboxyphenylamino)-1-deoxy-D-ribulose 5-phosphate <=> Indoleglycerol phosphate. 1-(2-Carboxyphenylamino)-1-deoxy-D-ribulose 5-phosphate <=> Indoleglycerol phosphate + CO2 + H2O (R03508, EC 4.1.1.48). Catalysed by indole-3-glycerol phosphate synthase: trpC (XH9_15695).
5. Indoleglycerol phosphate <=> L-Tryptophan. L-Serine + Indoleglycerol phosphate <=> L-Tryptophan + D-Glyceraldehyde 3-phosphate + H2O (R02722, EC 4.2.1.20). Catalysed by tryptophan synthase alpha chain: trpA (XH9_15705); tryptophan synthase beta chain: trpB (XH9_15700).

## De novo pyrimidine biosynthesis, glutamine (+ PRPP) => UMP (module M00051, partly present)
1. L-Glutamine <=> Carbamoyl phosphate. 2 ATP + L-Glutamine + HCO3- + H2O <=> 2 ADP + Orthophosphate + L-Glutamate + Carbamoyl phosphate (R00575, EC 6.3.5.5). Catalysed by carbamoyl-phosphate synthase large subunit: carB (XH9_00080); carbamoyl-phosphate synthase small subunit: carA (XH9_00075).
2. Carbamoyl phosphate <=> N-Carbamoyl-L-aspartate. Carbamoyl phosphate + L-Aspartate <=> Orthophosphate + N-Carbamoyl-L-aspartate (R01397, EC 2.1.3.2). Catalysed by aspartate carbamoyltransferase catalytic subunit: XH9_00060.
3. N-Carbamoyl-L-aspartate <=> (S)-Dihydroorotate. (S)-Dihydroorotate + H2O <=> N-Carbamoyl-L-aspartate (R01993, EC 3.5.2.3). Catalysed by dihydroorotase: XH9_00065.
4. (S)-Dihydroorotate <=> Orotate. (S)-Dihydroorotate + Quinone <=> Orotate + Hydroquinone (R01868, EC 1.3.5.2). Catalysed by dihydroorotate dehydrogenase: XH9_00270.
5. Orotate + 5-Phospho-alpha-D-ribose 1-diphosphate <=> Orotidine 5'-phosphate. Orotidine 5'-phosphate + Diphosphate <=> Orotate + 5-Phospho-alpha-D-ribose 1-diphosphate (R01870, EC 2.4.2.10). Catalysed by orotate phosphoribosyltransferase: pyrE (XH9_07550).
6. Orotidine 5'-phosphate <=> UMP. Orotidine 5'-phosphate <=> UMP + CO2 (R00965, EC 4.1.1.23). Catalysed by orotidine-5'-phosphate decarboxylase: pyrF (XH9_00085).

## Phenylacetate degradation, phenylaxetate => acetyl-CoA/succinyl-CoA (module M00878, partly present)
1. Phenylacetic acid <=> Phenylacetyl-CoA. ATP + Phenylacetic acid + CoA <=> AMP + Diphosphate + Phenylacetyl-CoA (R02539, EC 6.2.1.30). Catalysed by phenylacetate-CoA ligase: paaF (XH9_13420).
2. Phenylacetyl-CoA <=> 2-(1,2-Epoxy-1,2-dihydrophenyl)acetyl-CoA. Phenylacetyl-CoA + Oxygen + NADPH + H+ <=> 2-(1,2-Epoxy-1,2-dihydrophenyl)acetyl-CoA + H2O + NADP+ (R09838, EC 1.14.13.149). Catalysed by ring-1,2-phenylacetyl-CoA epoxidase subunit PaaA: paaA (XH9_13455); ring-1,2-phenylacetyl-CoA epoxidase subunit PaaB: paaB (XH9_13460); ring-1,2-phenylacetyl-CoA epoxidase subunit PaaC: paaC (XH9_13465); ring-1,2-phenylacetyl-CoA epoxidase subunit PaaD: paaJ (XH9_13470); ring-1,2-phenylacetyl-CoA epoxidase subunit PaaE: paaK (XH9_13475).
3. 2-(1,2-Epoxy-1,2-dihydrophenyl)acetyl-CoA <=> 2-Oxepin-2(3H)-ylideneacetyl-CoA. Reaction R09837. No gene is listed for this step.
4. 2-Oxepin-2(3H)-ylideneacetyl-CoA <=> 3-Oxo-5,6-dehydrosuberyl-CoA semialdehyde. 2-Oxepin-2(3H)-ylideneacetyl-CoA + H2O <=> 3-Oxo-5,6-dehydrosuberyl-CoA semialdehyde (R09836, EC 3.3.2.12). Catalysed by oxepin-CoA hydrolase / 3-oxo-5,6-dehydrosuberyl-CoA semialdehyde dehydrogenase: paaZ (XH9_13400).
5. 3-Oxo-5,6-dehydrosuberyl-CoA semialdehyde <=> 3-Oxo-5,6-dehydrosuberyl-CoA. 3-Oxo-5,6-dehydrosuberyl-CoA semialdehyde + NADP+ + H2O <=> 3-Oxo-5,6-dehydrosuberyl-CoA + NADPH + H+ (R09820, EC 1.2.1.91). Catalysed by oxepin-CoA hydrolase / 3-oxo-5,6-dehydrosuberyl-CoA semialdehyde dehydrogenase: paaZ.
6. 3-Oxo-5,6-dehydrosuberyl-CoA <=> 5-Carboxy-2-pentenoyl-CoA. Reaction R09839. No gene is listed for this step.
7. 5-Carboxy-2-pentenoyl-CoA <=> (3S)-3-Hydroxyadipyl-CoA. Reaction R06942. No gene is listed for this step.
8. (3S)-3-Hydroxyadipyl-CoA <=> 3-Oxoadipyl-CoA. (3S)-3-Hydroxyadipyl-CoA + NAD+ <=> 3-Oxoadipyl-CoA + NADH + H+ (R06941, EC 1.1.1.157). Catalysed by 3-hydroxybutyryl-CoA dehydrogenase: XH9_01080, XH9_05720, XH9_13375.
9. 3-Oxoadipyl-CoA <=> Succinyl-CoA. Succinyl-CoA + Acetyl-CoA <=> CoA + 3-Oxoadipyl-CoA (R00829, EC 2.3.1.16). Catalysed by acetyl-CoA acyltransferase: XH9_14465, XH9_15485.

## Thiamine biosynthesis, prokaryotes, AIR (+ DXP/glycine) => TMP/TPP (module M00895, partly present)
1. Sulfur-carrier protein <=> Adenylyl-[sulfur-carrier protein]. Reaction R07459. No gene is listed for this step.
2. Adenylyl-[sulfur-carrier protein] <=> Thiocarboxy-[sulfur-carrier protein]. Reaction R07461. No gene is listed for this step.
3. New starting compound: Glycine <=> Iminoglycine. Glycine + Oxygen <=> Iminoglycine + Hydrogen peroxide (R07463, EC 1.4.3.19). Catalysed by glycine oxidase: thiO (XH9_14560).
4. 1-Deoxy-D-xylulose 5-phosphate + Iminoglycine + Thiocarboxy-[sulfur-carrier protein] <=> 2-[(2R,5Z)-2-Carboxy-4-methylthiazol-5(2H)-ylidene]ethyl phosphate. 1-Deoxy-D-xylulose 5-phosphate + Iminoglycine + Thiocarboxy-[sulfur-carrier protein] <=> 2-[(2R,5Z)-2-Carboxy-4-methylthiazol-5(2H)-ylidene]ethyl phosphate + Sulfur-carrier protein + 2 H2O (R10247, EC 2.8.1.10). Catalysed by thiazole synthase: XH9_14570.
5. 2-[(2R,5Z)-2-Carboxy-4-methylthiazol-5(2H)-ylidene]ethyl phosphate <=> 2-(2-Carboxy-4-methylthiazol-5-yl)ethyl phosphate. Reaction R09977. No gene is listed for this step.
6. New starting compound: Aminoimidazole ribotide <=> 4-Amino-2-methyl-5-(phosphooxymethyl)pyrimidine. Aminoimidazole ribotide + S-Adenosyl-L-methionine <=> 4-Amino-2-methyl-5-(phosphooxymethyl)pyrimidine + 5'-Deoxyadenosine + L-Methionine + Formate + CO (R03472, EC 4.1.99.17). Catalysed by phosphomethylpyrimidine synthase: thiC (XH9_13640).
7. 4-Amino-2-methyl-5-(phosphooxymethyl)pyrimidine <=> 4-Amino-5-hydroxymethyl-2-methylpyrimidine diphosphate. Reaction R04509 (thiD), as in step 3 of module M00899.
8. 4-Amino-5-hydroxymethyl-2-methylpyrimidine diphosphate + 2-(2-Carboxy-4-methylthiazol-5-yl)ethyl phosphate <=> Thiamin monophosphate. 4-Amino-5-hydroxymethyl-2-methylpyrimidine diphosphate + 2-(2-Carboxy-4-methylthiazol-5-yl)ethyl phosphate <=> Thiamin monophosphate + Diphosphate + CO2 (R10712, EC 2.5.1.3). Catalysed by thiamine-phosphate pyrophosphorylase: thiE; hydroxymethylpyrimidine kinase / phosphomethylpyrimidine kinase / thiamine-phosphate diphosphorylase: thiD.
9. Thiamin monophosphate <=> Thiamin diphosphate. ATP + Thiamin monophosphate <=> ADP + Thiamin diphosphate (R00617, EC 2.7.4.16). Catalysed by thiamine-monophosphate kinase: thiL (XH9_01565).

## Glyoxylate cycle (module M00012, partly present)
1. Acetyl-CoA + Oxaloacetate <=> Citrate. Reaction R00351 (XH9_14615, XH9_02875), as in step 1 of module M00009.
2. Citrate <=> cis-Aconitate. Reaction R01325 (acnA), as in step 2 of module M00009.
3. cis-Aconitate <=> Isocitrate. Reaction R01900 (acnA), as in step 2 of module M00009.
4. Isocitrate <=> Glyoxylate. Isocitrate <=> Succinate + Glyoxylate (R00479, EC 4.1.3.1). Catalysed by isocitrate/methylisocitrate lyase: aceA.
5. Acetyl-CoA + Glyoxylate <=> (S)-Malate. (S)-Malate + CoA <=> Acetyl-CoA + H2O + Glyoxylate (R00472, EC 2.3.3.9). Catalysed by malate synthase: aceB (XH9_06955), aceB (XH9_09195).
6. (S)-Malate <=> Oxaloacetate. Reaction R00342. No gene is listed for this step.

## Purine degradation, xanthine => urea (module M00546, partly present)
1. Xanthine <=> Urate. Reaction R02103 (XH9_11095, xdhB), as in step 7 of module M00958.
2. Urate <=> 5-Hydroxyisourate. Urate + Oxygen + H2O <=> 5-Hydroxyisourate + Hydrogen peroxide (R02106, EC 1.7.3.3). Catalysed by urate oxidase: pucL (XH9_08860).
3. 5-Hydroxyisourate <=> 5-Hydroxy-2-oxo-4-ureido-2,5-dihydro-1H-imidazole-5-carboxylate. 5-Hydroxyisourate + H2O <=> 5-Hydroxy-2-oxo-4-ureido-2,5-dihydro-1H-imidazole-5-carboxylate (R06601, EC 3.5.2.17). Catalysed by 5-hydroxyisourate hydrolase: uraH (XH9_08855).
4. 5-Hydroxy-2-oxo-4-ureido-2,5-dihydro-1H-imidazole-5-carboxylate <=> (S)-Allantoin. 5-Hydroxy-2-oxo-4-ureido-2,5-dihydro-1H-imidazole-5-carboxylate <=> (S)-Allantoin + CO2 (R06604, EC 4.1.1.97). Catalysed by 2-oxo-4-hydroxy-4-carboxy-5-ureidoimidazoline decarboxylase: uraD (XH9_08850).
5. (S)-Allantoin <=> Allantoate. (S)-Allantoin + H2O <=> Allantoate (R02425, EC 3.5.2.5). Catalysed by allantoinase: allB (XH9_09720); allantoinase: puuE (XH9_10515).
6. Allantoate <=> Urea. Reaction R02422. No gene is listed for this step.

## NAD biosynthesis, tryptophan => quinolinate => NAD (module M00912, partly present)
1. L-Tryptophan <=> L-Formylkynurenine. L-Tryptophan + Oxygen <=> L-Formylkynurenine (R00678, EC 1.13.11.11). Catalysed by tryptophan 2,3-dioxygenase: kynA (XH9_05605).
2. L-Formylkynurenine <=> L-Kynurenine. Reaction R01959. No gene is listed for this step.
3. L-Kynurenine <=> 3-Hydroxy-L-kynurenine. Reaction R01960. No gene is listed for this step.
4. 3-Hydroxy-L-kynurenine <=> 3-Hydroxyanthranilate. 3-Hydroxy-L-kynurenine + H2O <=> 3-Hydroxyanthranilate + L-Alanine (R02668, EC 3.7.1.3). Catalysed by kynureninase: kynU (XH9_07450).
5. 3-Hydroxyanthranilate <=> 2-Amino-3-carboxymuconate semialdehyde. Reaction R02665. No gene is listed for this step.
6. 2-Amino-3-carboxymuconate semialdehyde <=> Quinolinate. Quinolinate + H2O <=> 2-Amino-3-carboxymuconate semialdehyde (R04293). Non-enzymatic.
7. Quinolinate <=> Nicotinate D-ribonucleotide. Reaction R03348 (nadC), as in step 3 of module M00115.
8. Nicotinate D-ribonucleotide <=> Deamino-NAD+. Reaction R03005 (nadD), as in step 4 of module M00115.
9. Deamino-NAD+ <=> NAD+. Reaction R00189 (nadE), as in step 5 of module M00115.

## Pantothenate biosynthesis, valine/L-aspartate => pantothenate (module M00119, partly present)
1. L-Valine <=> 3-Methyl-2-oxobutanoic acid. Reaction R01214 (XH9_01605), as in step 5 of module M00019.
2. 3-Methyl-2-oxobutanoic acid <=> 2-Dehydropantoate. 5,10-Methylenetetrahydrofolate + 3-Methyl-2-oxobutanoic acid + H2O <=> Tetrahydrofolate + 2-Dehydropantoate (R01226, EC 2.1.2.11). Catalysed by 3-methyl-2-oxobutanoate hydroxymethyltransferase: panB (XH9_15200).
3. 2-Dehydropantoate <=> (R)-Pantoate. Reaction R02472. No gene is listed for this step.
4. New starting compound: L-Aspartate <=> beta-Alanine. L-Aspartate <=> beta-Alanine + CO2 (R00489, EC 4.1.1.11). Catalysed by aspartate 1-decarboxylase: XH9_11915.
5. (R)-Pantoate + beta-Alanine <=> Pantothenate. ATP + (R)-Pantoate + beta-Alanine <=> AMP + Diphosphate + Pantothenate (R02473, EC 6.3.2.1). Catalysed by pantoate--beta-alanine ligase: panC (XH9_08105).

## Fatty acid biosynthesis, initiation (module M00082, partly present)
1. Acetyl-CoA <=> Malonyl-CoA. ATP + Acetyl-CoA + HCO3- <=> ADP + Orthophosphate + Malonyl-CoA (R00742, EC 6.4.1.2). Catalysed by acetyl-CoA/propionyl-CoA/long-chain acyl-CoA carboxylase, biotin carboxylase, biotin carboxyl carrier protein: XH9_04515, XH9_05485.
2. Malonyl-CoA <=> Malonyl-[acyl-carrier protein]. Malonyl-CoA + Acyl-carrier protein <=> CoA + Malonyl-[acyl-carrier protein] (R01626, EC 2.3.1.39). Catalysed by [acyl-carrier-protein] S-malonyltransferase: XH9_00990.
3. From the substrate of step 1: Acetyl-CoA <=> Acetyl-[acyl-carrier protein]. Reaction R01624. No gene is listed for this step.
4. Acetyl-[acyl-carrier protein] + Malonyl-[acyl-carrier protein] <=> Acetoacetyl-[acp]. Acetyl-[acyl-carrier protein] + Malonyl-[acyl-carrier protein] <=> Acetoacetyl-[acp] + CO2 + Acyl-carrier protein (R04355, EC 2.3.1.179). Catalysed by 3-oxoacyl-[acyl-carrier-protein] synthase II: fabF (XH9_01000).
Alternative to steps 3-4: Acetyl-CoA + Malonyl-[acyl-carrier protein] <=> Acetoacetyl-[acp]. Acetyl-CoA + Malonyl-[acyl-carrier protein] <=> Acetoacetyl-[acp] + CoA + CO2 (R10707, EC 2.3.1.180). Catalysed by 3-oxoacyl-[acyl-carrier-protein] synthase III: XH9_11315.

## Molybdenum cofactor biosynthesis, GTP => molybdenum cofactor (module M00880, partly present)
1. GTP <=> (8S)-3',8-Cyclo-7,8-dihydroguanosine 5'-triphosphate. GTP + S-Adenosyl-L-methionine + Reduced acceptor <=> (8S)-3',8-Cyclo-7,8-dihydroguanosine 5'-triphosphate + 5'-Deoxyadenosine + L-Methionine + Acceptor (R09394, EC 4.1.99.22). Catalysed by GTP 3',8-cyclase: moaA (XH9_06515).
2. (8S)-3',8-Cyclo-7,8-dihydroguanosine 5'-triphosphate <=> Precursor Z. (8S)-3',8-Cyclo-7,8-dihydroguanosine 5'-triphosphate + H2O <=> Precursor Z + Diphosphate (R11372, EC 4.6.1.17). Catalysed by cyclic pyranopterin monophosphate synthase: moaC (XH9_06550).
3. Precursor Z <=> Molybdopterin. Precursor Z + 2 Thiocarboxy-[sulfur-carrier protein] <=> Molybdopterin + 2 Sulfur-carrier protein (R09395, EC 2.8.1.12). Catalysed by molybdopterin synthase catalytic subunit: XH9_06530.
4. Molybdopterin <=> Adenylated molybdopterin. Reaction R09726. No gene is listed for this step.
5. Adenylated molybdopterin <=> Molybdoenzyme molybdenum cofactor. Adenylated molybdopterin + Molybdate <=> Molybdoenzyme molybdenum cofactor + AMP + H2O (R09735, EC 2.10.1.1). Catalysed by molybdopterin molybdotransferase: XH9_06495, XH9_06545.

## Phenylalanine biosynthesis, chorismate => phenylpyruvate => phenylalanine (module M00024, partly present)
1. Chorismate <=> Prephenate (R01715, EC 5.4.99.5). Catalysed by chorismate mutase: XH9_14975.
2. Prephenate <=> Phenylpyruvate. Prephenate <=> Phenylpyruvate + H2O + CO2 (R01373, EC 4.2.1.51, 4.2.1.91). Catalysed by cyclohexadienyl dehydratase: XH9_10140; prephenate dehydratase: XH9_03565, pheA (XH9_08230).
3. Phenylpyruvate <=> L-Phenylalanine. L-Phenylalanine + 2-Oxoglutarate <=> Phenylpyruvate + L-Glutamate (R00694, EC 2.6.1.1, 2.6.1.9). Catalysed by aspartate aminotransferase: XH9_13790; histidinol-phosphate aminotransferase: XH9_03135, XH9_11205, hisC.

## Tyrosine biosynthesis, chorismate => HPP => tyrosine (module M00025, partly present)
1. Chorismate <=> Prephenate. Reaction R01715 (XH9_14975), as in step 1 of module M00024.
2. Prephenate <=> 3-(4-Hydroxyphenyl)pyruvate. Prephenate + NAD+ <=> 3-(4-Hydroxyphenyl)pyruvate + CO2 + NADH + H+ (R01728, EC 1.3.1.12). Catalysed by prephenate dehydrogenase: XH9_02800.
3. 3-(4-Hydroxyphenyl)pyruvate <=> L-Tyrosine. L-Tyrosine + 2-Oxoglutarate <=> 3-(4-Hydroxyphenyl)pyruvate + L-Glutamate (R00734, EC 2.6.1.1, 2.6.1.9). Catalysed by aspartate aminotransferase: XH9_13790; histidinol-phosphate aminotransferase: XH9_03135, XH9_11205, hisC.

## GABA (gamma-Aminobutyrate) shunt (module M00027, partly present)
1. L-Glutamate <=> 4-Aminobutanoate. Reaction R00261. No gene is listed for this step.
2. 4-Aminobutanoate <=> Succinate semialdehyde. 4-Aminobutanoate + 2-Oxoglutarate <=> Succinate semialdehyde + L-Glutamate (R01648, EC 2.6.1.19). Catalysed by 4-aminobutyrate aminotransferase / (S)-3-amino-2-methylpropionate transaminase / 5-aminovalerate transaminase: XH9_05775, gabT (XH9_13580).
3. Succinate semialdehyde <=> Succinate. Succinate semialdehyde + NAD+ + H2O <=> Succinate + NADH + H+ (R00713, EC 1.2.1.16). Catalysed by succinate-semialdehyde dehydrogenase / glutarate-semialdehyde dehydrogenase: XH9_01100, XH9_04755, XH9_09000, XH9_10195, XH9_12385. Alternatively: Succinate semialdehyde + NADP+ + H2O <=> Succinate + NADPH + H+ (R00714, EC 1.2.1.16, 1.2.1.79). Catalysed by succinate-semialdehyde dehydrogenase / glutarate-semialdehyde dehydrogenase: XH9_01100, XH9_04755, XH9_09000, XH9_10195, XH9_12385.

## Methionine degradation (module M00035, partly present)
1. L-Methionine <=> S-Adenosyl-L-methionine. Orthophosphate + Diphosphate + S-Adenosyl-L-methionine <=> ATP + L-Methionine + H2O (R00177, EC 2.5.1.6). Catalysed by S-adenosylmethionine synthetase: metK (XH9_00110).
2. S-Adenosyl-L-methionine <=> S-Adenosyl-L-homocysteine. S-Adenosyl-L-methionine + DNA cytosine <=> S-Adenosyl-L-homocysteine + 5-Methylcytosine in DNA (R04858, EC 2.1.1.37). Catalysed by DNA (cytosine-5)-methyltransferase 1: dcm (XH9_10100).
3. S-Adenosyl-L-homocysteine <=> L-Homocysteine. Reaction R00192. No gene is listed for this step.
4. L-Serine + L-Homocysteine <=> L-Cystathionine. L-Serine + L-Homocysteine <=> L-Cystathionine + H2O (R01290, EC 4.2.1.22). Catalysed by cystathionine beta-synthase: XH9_13620.

## Assimilatory sulfate reduction, sulfate => H2S (module M00176, partly present)
1. Sulfate <=> Adenylyl sulfate. ATP + Sulfate <=> Diphosphate + Adenylyl sulfate (R00529, EC 2.7.7.4). Catalysed by sulfate adenylyltransferase subunit 1: XH9_16515; sulfate adenylyltransferase subunit 2: XH9_16510.
2. Adenylyl sulfate <=> 3'-Phosphoadenylyl sulfate. Reaction R00509. No gene is listed for this step.
3. 3'-Phosphoadenylyl sulfate <=> Sulfite. Thioredoxin + 3'-Phosphoadenylyl sulfate <=> Thioredoxin disulfide + Sulfite + Adenosine 3',5'-bisphosphate (R02021, EC 1.8.4.8). Catalysed by phosphoadenosine phosphosulfate reductase: XH9_16505.
4. Sulfite <=> Hydrogen sulfide. Hydrogen sulfide + 6 Oxidized ferredoxin + 3 H2O <=> Sulfite + 6 Reduced ferredoxin + 6 H+ (R00859, EC 1.8.7.1). Catalysed by sulfite reductase (ferredoxin): XH9_16500.

## Isoleucine biosynthesis, pyruvate => 2-oxobutanoate (module M00535, partly present)
1. Pyruvate <=> (R)-2-Methylmalate. Reaction R07399. No gene is listed for this step.
2. (R)-2-Methylmalate <=> 2-Methylmaleate. (R)-2-Methylmalate <=> 2-Methylmaleate + H2O (R03896, EC 4.2.1.35). Catalysed by 3-isopropylmalate/(R)-2-methylmalate dehydratase large subunit: leuC; 3-isopropylmalate/(R)-2-methylmalate dehydratase small subunit: leuD.
3. 2-Methylmaleate <=> D-erythro-3-Methylmalate. 2-Methylmaleate + H2O <=> D-erythro-3-Methylmalate (R03898, EC 4.2.1.35). Catalysed by 3-isopropylmalate/(R)-2-methylmalate dehydratase large subunit: leuC; 3-isopropylmalate/(R)-2-methylmalate dehydratase small subunit: leuD.
4. D-erythro-3-Methylmalate <=> 2-Oxobutanoate. 2-Oxobutanoate + CO2 + NADH + H+ <=> D-erythro-3-Methylmalate + NAD+ (R00994, EC 1.1.1.85). Catalysed by 3-isopropylmalate dehydrogenase: XH9_01610, XH9_02075.

## Cysteine biosynthesis, methionine => cysteine (module M00609, partly present)
1. L-Methionine <=> S-Adenosyl-L-methionine. Reaction R00177 (metK), as in step 1 of module M00035.
2. S-Adenosyl-L-methionine <=> S-Adenosyl-L-homocysteine. Reaction R10404. No gene is listed for this step.
3. S-Adenosyl-L-homocysteine <=> S-Ribosyl-L-homocysteine. S-Adenosyl-L-homocysteine + H2O <=> S-Ribosyl-L-homocysteine + Adenine (R00194, EC 3.2.2.9). Catalysed by adenosylhomocysteine nucleosidase: XH9_03335.
4. S-Ribosyl-L-homocysteine <=> L-Homocysteine. S-Ribosyl-L-homocysteine <=> (S)-4,5-Dihydroxypentane-2,3-dione + L-Homocysteine (R01291, EC 4.4.1.21). Catalysed by S-ribosylhomocysteine lyase: XH9_03330.
5. L-Homocysteine <=> L-Cystathionine. Reaction R10305. No gene is listed for this step.
6. L-Cystathionine <=> L-Cysteine. Reaction R01001. No gene is listed for this step.

## Hydroxyproline degradation, trans-4-hydroxy-L-proline => 2-oxoglutarate (module M00948, partly present)
1. Hydroxyproline <=> cis-4-Hydroxy-D-proline. Reaction R03296. No gene is listed for this step.
2. cis-4-Hydroxy-D-proline <=> 1-Pyrroline-4-hydroxy-2-carboxylate. cis-4-Hydroxy-D-proline + Acceptor <=> 1-Pyrroline-4-hydroxy-2-carboxylate + Reduced acceptor (R11428, EC 1.5.99.-). Catalysed by D-hydroxyproline dehydrogenase subunit beta: XH9_10780; D-hydroxyproline dehydrogenase subunit alpha: XH9_10790.
